Bile acid metabolism in Lactobacillus gasseri K7
Subsystem of AGORA2 Lactobacillus gasseri K7, a genome-scale metabolic model of Lactobacillus gasseri K7, version 2.01. It holds 8 reactions and 4 genes.
Reactions are grouped by the subsystem they have in other AGORA2 strains.

1. Glycochenodeoxycholate hydrolysis by bile salt hydrolase (EC 3.5.1.24)
   glycochenodeoxycholate + Water -> chenodeoxycholate + Glycine + proton  (extracellular)
   Genes: 1334627.3.1100.peg or 1334627.3.504.peg or 1334627.3.618.peg

2. Glycocholate hydrolysis by bile salt hydrolase (EC 3.5.1.24)
   glycocholate + Water -> Cholate + Glycine + proton  (extracellular)
   Genes: 1334627.3.1100.peg or 1334627.3.504.peg or 1334627.3.618.peg

3. Glycodeoxycholate hydrolysis by bile salt hydrolase (EC 3.5.1.24)
   Glycodeoxycholic Acid + Water -> deoxycholic acid + Glycine + proton  (extracellular)
   Genes: LK7_RS09305

4. Glycolithocholate hydrolysis by bile salt hydrolase (EC 3.5.1.24)
   glycolithocholate + Water -> lithocholate + Glycine  (extracellular)

5. Taurochenodeoxycholate hydrolysis by bile salt hydrolase (EC 3.5.1.24, EC 3.5.1.74)
   Water + taurochenodeoxycholate -> chenodeoxycholate + proton + Taurine  (extracellular)
   Genes: 1334627.3.1100.peg or 1334627.3.504.peg or 1334627.3.618.peg

6. Taurocholate hydrolysis by bile salt hydrolase (EC 3.5.1.24)
   Water + taurocholate -> Cholate + proton + Taurine  (extracellular)
   Genes: 1334627.3.1100.peg or 1334627.3.504.peg or 1334627.3.618.peg

7. Taurodeoxycholate hydrolysis by bile salt hydrolase (EC 3.5.1.24)
   Water + Taurodeoxycholic acid -> deoxycholic acid + Taurine  (extracellular)
   Genes: LK7_RS09305

8. Taurolithocholate hydrolysis by bile salt hydrolase (EC 3.5.1.24)
   taurolithocholate + Water -> lithocholate + Taurine  (extracellular)

Genes: 1334627.3.1100.peg, 1334627.3.504.peg, 1334627.3.618.peg, LK7_RS09305